KBase model GCF_001046955.1: Thiamine metabolism
Organism: Marinovum algicola DG 898
7 reactions and 7 genes.
The model file names no subsystems; reactions are grouped by the subsystem or pathway that their identifiers have in BiGG, VMH, KEGG or MetaCyc, so a group may be only a fragment of its pathway.

1. ATP:4-amino-5-hydroxymethyl-2-methylpyrimidine 5-phosphotransferase, EC 2.7.1.49
   ATP + Toxopyrimidine <=> ADP + H+ + 4-Amino-5-phosphomethyl-2-methylpyrimidine  (cytosol)
   Genes: MALG_RS19435 and MALG_RS17990

2. ATP:4-amino-2-methyl-5-phosphomethylpyrimidine phosphotransferase, EC 2.7.4.7
   ATP + H+ + 4-Amino-5-phosphomethyl-2-methylpyrimidine <=> ADP + 4-Amino-2-methyl-5-diphosphomethylpyrimidine  (cytosol)
   Genes: MALG_RS19435 and MALG_RS17990

3. 2-methyl-4-amino-5-hydroxymethylpyrimidine-diphosphate:4-methyl-5-(2-phosphoethyl)-thiazole 2-methyl-4-aminopyridine-5-methenyltransferase, EC 2.5.1.3
   4-Methyl-5--2-phosphoethyl-thiazole + 4-Amino-2-methyl-5-diphosphomethylpyrimidine <=> PPi + Thiamine phosphate  (cytosol)
   Genes: MALG_RS17985 and MALG_RS23570

4. ATP:thiamin-phosphate phosphotransferase, EC 2.7.4.16
   ATP + H+ + Thiamine phosphate => ADP + TPP  (cytosol)

5. ATP:thiamine diphosphotransferase, EC 2.7.6.2
   ATP + Thiamin <=> AMP + TPP + H+  (cytosol)
   Genes: MALG_RS10745

6. glycine oxidase, EC 1.4.3.19
   Glycine => 3 H+ + Iminoglycine  (cytosol)
   Genes: MALG_RS23585

7. 1-Deoxy-D-xylulose-5-phosphate pyruvate-lyase (carboxylating), EC 2.2.1.7
   Pyruvate + H+ + Glyceraldehyde3-phosphate => CO2 + 1-deoxy-D-xylulose5-phosphate  (cytosol)
   Genes: MALG_RS16370

Genes: MALG_RS17985, MALG_RS23570, MALG_RS19435, MALG_RS17990, MALG_RS23585, MALG_RS10745, MALG_RS16370